Citric Acid Cycle in an organism or community that the file does not name
Subsystem of SRR9220006.asm1 (Gibbons-Lab/2021_microbiome_course_data), a genome-scale metabolic model of an organism or community that the file does not name. It holds 12 reactions and 14 genes.
The model file names no subsystems; reactions are grouped by the subsystem or pathway that their identifiers have in BiGG, VMH, KEGG or MetaCyc, so a group may be only a fragment of its pathway.

- Flavin adenine dinucleotide reduced + Fumarate → Flavin adenine dinucleotide oxidized + Succinate in the cytosol. FRD (EC 1.3.5.1), encoded by k141_27_142 or (k141_27_141 and k141_27_142).
- ATP + Coenzyme A + Succinate ⇌ ADP + Phosphate + Succinyl-CoA in the cytosol. Succinyl-CoA synthetase (ADP-forming) (EC 6.2.1.5), encoded by k141_22_96 and k141_22_97.
- Fumarate + Menaquinol 8 → Menaquinone 8 + Succinate in the cytosol. Fumarate reductase, encoded by k141_27_142 or (k141_27_141 and k141_27_142).
- 2-Demethylmenaquinol 8 + Fumarate → 2-Demethylmenaquinone 8 + Succinate in the cytosol. Fumarate reductase (EC 1.3.99.1), encoded by k141_27_142 or (k141_27_141 and k141_27_142).
- L-Malate + Nicotinamide adenine dinucleotide ⇌ H+ + Nicotinamide adenine dinucleotide - reduced + Oxaloacetate in the cytosol. Malate dehydrogenase (EC 1.1.1.299, 1.1.1.37), encoded by k141_12_34 or k141_31_45.
- Acetyl-CoA + H2O + Oxaloacetate → Citrate + Coenzyme A + H+ in the cytosol. Citrate synthase (EC 2.3.3.1, 2.3.3.16, 2.3.3.3), encoded by k141_8_7.
- Citrate ⇌ Isocitrate in the cytosol. Aconitate hydratase (EC 4.2.1.3), encoded by k141_31_242 or k141_33_112 or (k141_31_241 and k141_31_242).
- Cis-Aconitate + H2O ⇌ Isocitrate in the cytosol. Aconitase (half-reaction B, Isocitrate hydro-lyase) (EC 4.2.1.3), encoded by k141_31_242 or k141_33_112.
- Isocitrate + Nicotinamide adenine dinucleotide phosphate ⇌ 2-Oxoglutarate + CO2 + Nicotinamide adenine dinucleotide phosphate - reduced in the cytosol. Isocitrate dehydrogenase (NADP) (EC 1.1.1.42), encoded by k141_22_6 or k141_6_50.
- 2-Oxoglutarate + Coenzyme A + Nicotinamide adenine dinucleotide → CO2 + Nicotinamide adenine dinucleotide - reduced + Succinyl-CoA in the cytosol. 2-Oxogluterate dehydrogenase (EC 1.2.1.52, 1.2.4.2, 1.8.1.4, 2.3.1.61), encoded by k141_33_15.
- Citrate ⇌ Cis-Aconitate + H2O in the cytosol. Aconitase (half-reaction A, Citrate hydro-lyase) (EC 4.2.1.3), encoded by k141_31_242 or k141_33_112.
- Flavin adenine dinucleotide reduced + Fumarate → Flavin adenine dinucleotide oxidized + Succinate in the cytosol. Succinate dehydrogenase (EC 1.3.5.1), encoded by k141_27_142 or k141_6_55 or (k141_27_141 and k141_27_142).